One subsystem of iJO1366TRFBA (opencobra/cobratoolbox), a genome-scale metabolic model of Escherichia coli str. K-12 substr. MG1655: 2144 reactions (part 2 of 9).
The model file names no subsystems; reactions are grouped by the subsystem or pathway that their identifiers have in BiGG, VMH, KEGG or MetaCyc, so a group may be only a fragment of its pathway.

reaction | equation | compartment | EC | gene rule | PMID
LalaDgluMdapDala (pentapeptide) transport via diffusion (extracellular to periplasm) | L-alanine-D-glutamate-meso-2,6-diaminoheptanedioate-D-alanine [extracellular space] -> L-alanine-D-glutamate-meso-2,6-diaminoheptanedioate-D-alanine [periplasm] | several | - | - | -
LalaDgluMdapDala (pentapeptide) transport via diffusion (extracellular to periplasm) | L-alanine-D-glutamate-meso-2,6-diaminoheptanedioate-D-alanine [periplasm] -> L-alanine-D-glutamate-meso-2,6-diaminoheptanedioate-D-alanine [extracellular space] | several | - | - | -
LalaDgluMdapDala (pentapeptide) transport via diffusion (extracellular to periplasm) | L-alanine-D-glutamate-meso-2,6-diaminoheptanedioate-D-alanine [extracellular space] -> L-alanine-D-glutamate-meso-2,6-diaminoheptanedioate-D-alanine [periplasm] | several | - | - | -
LalaDgluMdapDala (pentapeptide) transport via diffusion (extracellular to periplasm) | L-alanine-D-glutamate-meso-2,6-diaminoheptanedioate-D-alanine [periplasm] -> L-alanine-D-glutamate-meso-2,6-diaminoheptanedioate-D-alanine [extracellular space] | several | - | - | -
LalaDgluMdapDala (pentapeptide) transport via diffusion (extracellular to periplasm) | L-alanine-D-glutamate-meso-2,6-diaminoheptanedioate-D-alanine [extracellular space] -> L-alanine-D-glutamate-meso-2,6-diaminoheptanedioate-D-alanine [periplasm] | several | - | - | -
LalaDgluMdapDala (pentapeptide) transport via diffusion (extracellular to periplasm) | L-alanine-D-glutamate-meso-2,6-diaminoheptanedioate-D-alanine [periplasm] -> L-alanine-D-glutamate-meso-2,6-diaminoheptanedioate-D-alanine [extracellular space] | several | - | - | -
LalaDgluMdapDala (pentapeptide) transport via diffusion (extracellular to periplasm) | L-alanine-D-glutamate-meso-2,6-diaminoheptanedioate-D-alanine [extracellular space] -> L-alanine-D-glutamate-meso-2,6-diaminoheptanedioate-D-alanine [periplasm] | several | - | - | -
LalaDgluMdapDala (pentapeptide) transport via diffusion (extracellular to periplasm) | L-alanine-D-glutamate-meso-2,6-diaminoheptanedioate-D-alanine [periplasm] -> L-alanine-D-glutamate-meso-2,6-diaminoheptanedioate-D-alanine [extracellular space] | several | - | - | -
5-Dehydro-D-gluconate transport via diffusion (extracellular to periplasm) | 5-Dehydro-D-gluconate [extracellular space] -> 5-Dehydro-D-gluconate [periplasm] | several | - | - | -
5-Dehydro-D-gluconate transport via diffusion (extracellular to periplasm) | 5-Dehydro-D-gluconate [periplasm] -> 5-Dehydro-D-gluconate [extracellular space] | several | - | - | -
5-Dehydro-D-gluconate transport via diffusion (extracellular to periplasm) | 5-Dehydro-D-gluconate [extracellular space] -> 5-Dehydro-D-gluconate [periplasm] | several | - | - | -
5-Dehydro-D-gluconate transport via diffusion (extracellular to periplasm) | 5-Dehydro-D-gluconate [periplasm] -> 5-Dehydro-D-gluconate [extracellular space] | several | - | - | -
5-Dehydro-D-gluconate transport via diffusion (extracellular to periplasm) | 5-Dehydro-D-gluconate [extracellular space] -> 5-Dehydro-D-gluconate [periplasm] | several | - | - | -
5-Dehydro-D-gluconate transport via diffusion (extracellular to periplasm) | 5-Dehydro-D-gluconate [periplasm] -> 5-Dehydro-D-gluconate [extracellular space] | several | - | - | -
5-Dehydro-D-gluconate transport via diffusion (extracellular to periplasm) | 5-Dehydro-D-gluconate [extracellular space] -> 5-Dehydro-D-gluconate [periplasm] | several | - | - | -
5-Dehydro-D-gluconate transport via diffusion (extracellular to periplasm) | 5-Dehydro-D-gluconate [periplasm] -> 5-Dehydro-D-gluconate [extracellular space] | several | - | - | -
5-Methylthio-D-ribose transport via proton diffusion (extracellular to periplasm) | 5-Methylthio-D-ribose [extracellular space] -> 5-Methylthio-D-ribose [periplasm] | several | - | - | -
5-Methylthio-D-ribose transport via proton diffusion (extracellular to periplasm) | 5-Methylthio-D-ribose [periplasm] -> 5-Methylthio-D-ribose [extracellular space] | several | - | - | -
5-Methylthio-D-ribose transport via proton diffusion (extracellular to periplasm) | 5-Methylthio-D-ribose [extracellular space] -> 5-Methylthio-D-ribose [periplasm] | several | - | - | -
5-Methylthio-D-ribose transport via proton diffusion (extracellular to periplasm) | 5-Methylthio-D-ribose [periplasm] -> 5-Methylthio-D-ribose [extracellular space] | several | - | - | -
5-Methylthio-D-ribose transport via proton diffusion (extracellular to periplasm) | 5-Methylthio-D-ribose [extracellular space] -> 5-Methylthio-D-ribose [periplasm] | several | - | - | -
5-Methylthio-D-ribose transport via proton diffusion (extracellular to periplasm) | 5-Methylthio-D-ribose [periplasm] -> 5-Methylthio-D-ribose [extracellular space] | several | - | - | -
5-Methylthio-D-ribose transport via proton diffusion (extracellular to periplasm) | 5-Methylthio-D-ribose [extracellular space] -> 5-Methylthio-D-ribose [periplasm] | several | - | - | -
5-Methylthio-D-ribose transport via proton diffusion (extracellular to periplasm) | 5-Methylthio-D-ribose [periplasm] -> 5-Methylthio-D-ribose [extracellular space] | several | - | - | -
4-aminobutyrate transport via diffusion (extracellular to periplasm) | 4-Aminobutanoate [extracellular space] -> 4-Aminobutanoate [periplasm] | several | - | - | -
4-aminobutyrate transport via diffusion (extracellular to periplasm) | 4-Aminobutanoate [periplasm] -> 4-Aminobutanoate [extracellular space] | several | - | - | -
4-aminobutyrate transport via diffusion (extracellular to periplasm) | 4-Aminobutanoate [extracellular space] -> 4-Aminobutanoate [periplasm] | several | - | - | -
4-aminobutyrate transport via diffusion (extracellular to periplasm) | 4-Aminobutanoate [periplasm] -> 4-Aminobutanoate [extracellular space] | several | - | - | -
4-aminobutyrate transport via diffusion (extracellular to periplasm) | 4-Aminobutanoate [extracellular space] -> 4-Aminobutanoate [periplasm] | several | - | - | -
4-aminobutyrate transport via diffusion (extracellular to periplasm) | 4-Aminobutanoate [periplasm] -> 4-Aminobutanoate [extracellular space] | several | - | - | -
4-aminobutyrate transport via diffusion (extracellular to periplasm) | 4-Aminobutanoate [extracellular space] -> 4-Aminobutanoate [periplasm] | several | - | - | -
4-aminobutyrate transport via diffusion (extracellular to periplasm) | 4-Aminobutanoate [periplasm] -> 4-Aminobutanoate [extracellular space] | several | - | - | -
Acetoacetate transport via diffusion (extracellular to periplasm) | Acetoacetate [extracellular space] -> Acetoacetate [periplasm] | several | - | - | -
Acetoacetate transport via diffusion (extracellular to periplasm) | Acetoacetate [periplasm] -> Acetoacetate [extracellular space] | several | - | - | -
Acetoacetate transport via diffusion (extracellular to periplasm) | Acetoacetate [extracellular space] -> Acetoacetate [periplasm] | several | - | - | -
Acetoacetate transport via diffusion (extracellular to periplasm) | Acetoacetate [periplasm] -> Acetoacetate [extracellular space] | several | - | - | -
Acetoacetate transport via diffusion (extracellular to periplasm) | Acetoacetate [extracellular space] -> Acetoacetate [periplasm] | several | - | - | -
Acetoacetate transport via diffusion (extracellular to periplasm) | Acetoacetate [periplasm] -> Acetoacetate [extracellular space] | several | - | - | -
Acetoacetate transport via diffusion (extracellular to periplasm) | Acetoacetate [extracellular space] -> Acetoacetate [periplasm] | several | - | - | -
Acetoacetate transport via diffusion (extracellular to periplasm) | Acetoacetate [periplasm] -> Acetoacetate [extracellular space] | several | - | - | -
Acetaldehyde transport via diffusion (extracellular to periplasm) | Acetaldehyde [extracellular space] -> Acetaldehyde [periplasm] | several | - | - | -
Acetaldehyde transport via diffusion (extracellular to periplasm) | Acetaldehyde [periplasm] -> Acetaldehyde [extracellular space] | several | - | - | -
Acetaldehyde transport via diffusion (extracellular to periplasm) | Acetaldehyde [extracellular space] -> Acetaldehyde [periplasm] | several | - | - | -
Acetaldehyde transport via diffusion (extracellular to periplasm) | Acetaldehyde [periplasm] -> Acetaldehyde [extracellular space] | several | - | - | -
Acetaldehyde transport via diffusion (extracellular to periplasm) | Acetaldehyde [extracellular space] -> Acetaldehyde [periplasm] | several | - | - | -
Acetaldehyde transport via diffusion (extracellular to periplasm) | Acetaldehyde [periplasm] -> Acetaldehyde [extracellular space] | several | - | - | -
Acetaldehyde transport via diffusion (extracellular to periplasm) | Acetaldehyde [extracellular space] -> Acetaldehyde [periplasm] | several | - | - | -
Acetaldehyde transport via diffusion (extracellular to periplasm) | Acetaldehyde [periplasm] -> Acetaldehyde [extracellular space] | several | - | - | -
N-acetyl-D-galactosamine 1-phosphate transport via diffusion (extracellular to periplasm) | N-Acetyl-D-galactosamine 1-phosphate [extracellular space] -> N-Acetyl-D-galactosamine 1-phosphate [periplasm] | several | - | - | -
N-acetyl-D-galactosamine 1-phosphate transport via diffusion (extracellular to periplasm) | N-Acetyl-D-galactosamine 1-phosphate [periplasm] -> N-Acetyl-D-galactosamine 1-phosphate [extracellular space] | several | - | - | -
N-acetyl-D-galactosamine 1-phosphate transport via diffusion (extracellular to periplasm) | N-Acetyl-D-galactosamine 1-phosphate [extracellular space] -> N-Acetyl-D-galactosamine 1-phosphate [periplasm] | several | - | - | -
N-acetyl-D-galactosamine 1-phosphate transport via diffusion (extracellular to periplasm) | N-Acetyl-D-galactosamine 1-phosphate [periplasm] -> N-Acetyl-D-galactosamine 1-phosphate [extracellular space] | several | - | - | -
N-acetyl-D-galactosamine 1-phosphate transport via diffusion (extracellular to periplasm) | N-Acetyl-D-galactosamine 1-phosphate [extracellular space] -> N-Acetyl-D-galactosamine 1-phosphate [periplasm] | several | - | - | -
N-acetyl-D-galactosamine 1-phosphate transport via diffusion (extracellular to periplasm) | N-Acetyl-D-galactosamine 1-phosphate [periplasm] -> N-Acetyl-D-galactosamine 1-phosphate [extracellular space] | several | - | - | -
N-acetyl-D-galactosamine 1-phosphate transport via diffusion (extracellular to periplasm) | N-Acetyl-D-galactosamine 1-phosphate [extracellular space] -> N-Acetyl-D-galactosamine 1-phosphate [periplasm] | several | - | - | -
N-acetyl-D-galactosamine 1-phosphate transport via diffusion (extracellular to periplasm) | N-Acetyl-D-galactosamine 1-phosphate [periplasm] -> N-Acetyl-D-galactosamine 1-phosphate [extracellular space] | several | - | - | -
N-acetyl-D-galactosamine transport via diffusion (extracellular to periplasm) | N-Acetyl-D-galactosamine [extracellular space] -> N-Acetyl-D-galactosamine [periplasm] | several | - | - | -
N-acetyl-D-galactosamine transport via diffusion (extracellular to periplasm) | N-Acetyl-D-galactosamine [periplasm] -> N-Acetyl-D-galactosamine [extracellular space] | several | - | - | -
N-acetyl-D-galactosamine transport via diffusion (extracellular to periplasm) | N-Acetyl-D-galactosamine [extracellular space] -> N-Acetyl-D-galactosamine [periplasm] | several | - | - | -
N-acetyl-D-galactosamine transport via diffusion (extracellular to periplasm) | N-Acetyl-D-galactosamine [periplasm] -> N-Acetyl-D-galactosamine [extracellular space] | several | - | - | -
N-acetyl-D-galactosamine transport via diffusion (extracellular to periplasm) | N-Acetyl-D-galactosamine [extracellular space] -> N-Acetyl-D-galactosamine [periplasm] | several | - | - | -
N-acetyl-D-galactosamine transport via diffusion (extracellular to periplasm) | N-Acetyl-D-galactosamine [periplasm] -> N-Acetyl-D-galactosamine [extracellular space] | several | - | - | -
N-acetyl-D-galactosamine transport via diffusion (extracellular to periplasm) | N-Acetyl-D-galactosamine [extracellular space] -> N-Acetyl-D-galactosamine [periplasm] | several | - | - | -
N-acetyl-D-galactosamine transport via diffusion (extracellular to periplasm) | N-Acetyl-D-galactosamine [periplasm] -> N-Acetyl-D-galactosamine [extracellular space] | several | - | - | -
N-acetyl-D-glucosamine 1-phosphate transport via diffusion (extracellular to periplasm) | N-Acetyl-D-glucosamine 1-phosphate [extracellular space] -> N-Acetyl-D-glucosamine 1-phosphate [periplasm] | several | - | - | -
N-acetyl-D-glucosamine 1-phosphate transport via diffusion (extracellular to periplasm) | N-Acetyl-D-glucosamine 1-phosphate [periplasm] -> N-Acetyl-D-glucosamine 1-phosphate [extracellular space] | several | - | - | -
N-acetyl-D-glucosamine 1-phosphate transport via diffusion (extracellular to periplasm) | N-Acetyl-D-glucosamine 1-phosphate [extracellular space] -> N-Acetyl-D-glucosamine 1-phosphate [periplasm] | several | - | - | -
N-acetyl-D-glucosamine 1-phosphate transport via diffusion (extracellular to periplasm) | N-Acetyl-D-glucosamine 1-phosphate [periplasm] -> N-Acetyl-D-glucosamine 1-phosphate [extracellular space] | several | - | - | -
N-acetyl-D-glucosamine 1-phosphate transport via diffusion (extracellular to periplasm) | N-Acetyl-D-glucosamine 1-phosphate [extracellular space] -> N-Acetyl-D-glucosamine 1-phosphate [periplasm] | several | - | - | -
N-acetyl-D-glucosamine 1-phosphate transport via diffusion (extracellular to periplasm) | N-Acetyl-D-glucosamine 1-phosphate [periplasm] -> N-Acetyl-D-glucosamine 1-phosphate [extracellular space] | several | - | - | -
N-acetyl-D-glucosamine 1-phosphate transport via diffusion (extracellular to periplasm) | N-Acetyl-D-glucosamine 1-phosphate [extracellular space] -> N-Acetyl-D-glucosamine 1-phosphate [periplasm] | several | - | - | -
N-acetyl-D-glucosamine 1-phosphate transport via diffusion (extracellular to periplasm) | N-Acetyl-D-glucosamine 1-phosphate [periplasm] -> N-Acetyl-D-glucosamine 1-phosphate [extracellular space] | several | - | - | -
N-Acetyl-D-glucosamine transport via diffusion (extracellular to periplasm) | N-Acetyl-D-glucosamine [extracellular space] -> N-Acetyl-D-glucosamine [periplasm] | several | - | - | -
N-Acetyl-D-glucosamine transport via diffusion (extracellular to periplasm) | N-Acetyl-D-glucosamine [periplasm] -> N-Acetyl-D-glucosamine [extracellular space] | several | - | - | -
N-Acetyl-D-glucosamine transport via diffusion (extracellular to periplasm) | N-Acetyl-D-glucosamine [extracellular space] -> N-Acetyl-D-glucosamine [periplasm] | several | - | - | -
N-Acetyl-D-glucosamine transport via diffusion (extracellular to periplasm) | N-Acetyl-D-glucosamine [periplasm] -> N-Acetyl-D-glucosamine [extracellular space] | several | - | - | -
N-Acetyl-D-glucosamine transport via diffusion (extracellular to periplasm) | N-Acetyl-D-glucosamine [extracellular space] -> N-Acetyl-D-glucosamine [periplasm] | several | - | - | -
N-Acetyl-D-glucosamine transport via diffusion (extracellular to periplasm) | N-Acetyl-D-glucosamine [periplasm] -> N-Acetyl-D-glucosamine [extracellular space] | several | - | - | -
N-Acetyl-D-glucosamine transport via diffusion (extracellular to periplasm) | N-Acetyl-D-glucosamine [extracellular space] -> N-Acetyl-D-glucosamine [periplasm] | several | - | - | -
N-Acetyl-D-glucosamine transport via diffusion (extracellular to periplasm) | N-Acetyl-D-glucosamine [periplasm] -> N-Acetyl-D-glucosamine [extracellular space] | several | - | - | -
N-acetyl-D-mannosamine transport via diffusion (extracellular to periplasm) | N-Acetyl-D-mannosamine [extracellular space] -> N-Acetyl-D-mannosamine [periplasm] | several | - | - | -
N-acetyl-D-mannosamine transport via diffusion (extracellular to periplasm) | N-Acetyl-D-mannosamine [periplasm] -> N-Acetyl-D-mannosamine [extracellular space] | several | - | - | -
N-acetyl-D-mannosamine transport via diffusion (extracellular to periplasm) | N-Acetyl-D-mannosamine [extracellular space] -> N-Acetyl-D-mannosamine [periplasm] | several | - | - | -
N-acetyl-D-mannosamine transport via diffusion (extracellular to periplasm) | N-Acetyl-D-mannosamine [periplasm] -> N-Acetyl-D-mannosamine [extracellular space] | several | - | - | -
N-acetyl-D-mannosamine transport via diffusion (extracellular to periplasm) | N-Acetyl-D-mannosamine [extracellular space] -> N-Acetyl-D-mannosamine [periplasm] | several | - | - | -
N-acetyl-D-mannosamine transport via diffusion (extracellular to periplasm) | N-Acetyl-D-mannosamine [periplasm] -> N-Acetyl-D-mannosamine [extracellular space] | several | - | - | -
N-acetyl-D-mannosamine transport via diffusion (extracellular to periplasm) | N-Acetyl-D-mannosamine [extracellular space] -> N-Acetyl-D-mannosamine [periplasm] | several | - | - | -
N-acetyl-D-mannosamine transport via diffusion (extracellular to periplasm) | N-Acetyl-D-mannosamine [periplasm] -> N-Acetyl-D-mannosamine [extracellular space] | several | - | - | -
O-Acetyl-L-serine transport via diffusion (extracellular to periplasm) | O-Acetyl-L-serine [extracellular space] -> O-Acetyl-L-serine [periplasm] | several | - | - | -
O-Acetyl-L-serine transport via diffusion (extracellular to periplasm) | O-Acetyl-L-serine [periplasm] -> O-Acetyl-L-serine [extracellular space] | several | - | - | -
O-Acetyl-L-serine transport via diffusion (extracellular to periplasm) | O-Acetyl-L-serine [extracellular space] -> O-Acetyl-L-serine [periplasm] | several | - | - | -
O-Acetyl-L-serine transport via diffusion (extracellular to periplasm) | O-Acetyl-L-serine [periplasm] -> O-Acetyl-L-serine [extracellular space] | several | - | - | -
O-Acetyl-L-serine transport via diffusion (extracellular to periplasm) | O-Acetyl-L-serine [extracellular space] -> O-Acetyl-L-serine [periplasm] | several | - | - | -
O-Acetyl-L-serine transport via diffusion (extracellular to periplasm) | O-Acetyl-L-serine [periplasm] -> O-Acetyl-L-serine [extracellular space] | several | - | - | -
O-Acetyl-L-serine transport via diffusion (extracellular to periplasm) | O-Acetyl-L-serine [extracellular space] -> O-Acetyl-L-serine [periplasm] | several | - | - | -
O-Acetyl-L-serine transport via diffusion (extracellular to periplasm) | O-Acetyl-L-serine [periplasm] -> O-Acetyl-L-serine [extracellular space] | several | - | - | -
Acetate transport via diffusion (extracellular to periplasm) | Acetate [extracellular space] -> Acetate [periplasm] | several | - | - | -
Acetate transport via diffusion (extracellular to periplasm) | Acetate [periplasm] -> Acetate [extracellular space] | several | - | - | -
Acetate transport via diffusion (extracellular to periplasm) | Acetate [extracellular space] -> Acetate [periplasm] | several | - | - | -
Acetate transport via diffusion (extracellular to periplasm) | Acetate [periplasm] -> Acetate [extracellular space] | several | - | - | -
Acetate transport via diffusion (extracellular to periplasm) | Acetate [extracellular space] -> Acetate [periplasm] | several | - | - | -
Acetate transport via diffusion (extracellular to periplasm) | Acetate [periplasm] -> Acetate [extracellular space] | several | - | - | -
Acetate transport via diffusion (extracellular to periplasm) | Acetate [extracellular space] -> Acetate [periplasm] | several | - | - | -
Acetate transport via diffusion (extracellular to periplasm) | Acetate [periplasm] -> Acetate [extracellular space] | several | - | - | -
Adenine transport via diffusion (extracellular to periplasm) | Adenine [extracellular space] -> Adenine [periplasm] | several | - | - | -
Adenine transport via diffusion (extracellular to periplasm) | Adenine [periplasm] -> Adenine [extracellular space] | several | - | - | -
Adenine transport via diffusion (extracellular to periplasm) | Adenine [extracellular space] -> Adenine [periplasm] | several | - | - | -
Adenine transport via diffusion (extracellular to periplasm) | Adenine [periplasm] -> Adenine [extracellular space] | several | - | - | -
Adenine transport via diffusion (extracellular to periplasm) | Adenine [extracellular space] -> Adenine [periplasm] | several | - | - | -
Adenine transport via diffusion (extracellular to periplasm) | Adenine [periplasm] -> Adenine [extracellular space] | several | - | - | -
Adenine transport via diffusion (extracellular to periplasm) | Adenine [extracellular space] -> Adenine [periplasm] | several | - | - | -
Adenine transport via diffusion (extracellular to periplasm) | Adenine [periplasm] -> Adenine [extracellular space] | several | - | - | -
Agmatine transport via diffusion (extracellular to periplasm) | Agmatine [extracellular space] -> Agmatine [periplasm] | several | - | - | -
Agmatine transport via diffusion (extracellular to periplasm) | Agmatine [periplasm] -> Agmatine [extracellular space] | several | - | - | -
Agmatine transport via diffusion (extracellular to periplasm) | Agmatine [extracellular space] -> Agmatine [periplasm] | several | - | - | -
Agmatine transport via diffusion (extracellular to periplasm) | Agmatine [periplasm] -> Agmatine [extracellular space] | several | - | - | -
Agmatine transport via diffusion (extracellular to periplasm) | Agmatine [extracellular space] -> Agmatine [periplasm] | several | - | - | -
Agmatine transport via diffusion (extracellular to periplasm) | Agmatine [periplasm] -> Agmatine [extracellular space] | several | - | - | -
Agmatine transport via diffusion (extracellular to periplasm) | Agmatine [extracellular space] -> Agmatine [periplasm] | several | - | - | -
Agmatine transport via diffusion (extracellular to periplasm) | Agmatine [periplasm] -> Agmatine [extracellular space] | several | - | - | -
Alpha-ketoglutarate transport via diffusion (extracellular to periplasm) | 2-Oxoglutarate [extracellular space] -> 2-Oxoglutarate [periplasm] | several | - | - | -
Alpha-ketoglutarate transport via diffusion (extracellular to periplasm) | 2-Oxoglutarate [periplasm] -> 2-Oxoglutarate [extracellular space] | several | - | - | -
Alpha-ketoglutarate transport via diffusion (extracellular to periplasm) | 2-Oxoglutarate [extracellular space] -> 2-Oxoglutarate [periplasm] | several | - | - | -
Alpha-ketoglutarate transport via diffusion (extracellular to periplasm) | 2-Oxoglutarate [periplasm] -> 2-Oxoglutarate [extracellular space] | several | - | - | -
Alpha-ketoglutarate transport via diffusion (extracellular to periplasm) | 2-Oxoglutarate [extracellular space] -> 2-Oxoglutarate [periplasm] | several | - | - | -
Alpha-ketoglutarate transport via diffusion (extracellular to periplasm) | 2-Oxoglutarate [periplasm] -> 2-Oxoglutarate [extracellular space] | several | - | - | -
Alpha-ketoglutarate transport via diffusion (extracellular to periplasm) | 2-Oxoglutarate [extracellular space] -> 2-Oxoglutarate [periplasm] | several | - | - | -
Alpha-ketoglutarate transport via diffusion (extracellular to periplasm) | 2-Oxoglutarate [periplasm] -> 2-Oxoglutarate [extracellular space] | several | - | - | -
D-alanyl-D-alanine (DalaDala) transport via diffusion (extracellular to periplasm) | D-Alanyl-D-alanine [extracellular space] -> D-Alanyl-D-alanine [periplasm] | several | - | - | -
D-alanyl-D-alanine (DalaDala) transport via diffusion (extracellular to periplasm) | D-Alanyl-D-alanine [periplasm] -> D-Alanyl-D-alanine [extracellular space] | several | - | - | -
D-alanyl-D-alanine (DalaDala) transport via diffusion (extracellular to periplasm) | D-Alanyl-D-alanine [extracellular space] -> D-Alanyl-D-alanine [periplasm] | several | - | - | -
D-alanyl-D-alanine (DalaDala) transport via diffusion (extracellular to periplasm) | D-Alanyl-D-alanine [periplasm] -> D-Alanyl-D-alanine [extracellular space] | several | - | - | -
D-alanyl-D-alanine (DalaDala) transport via diffusion (extracellular to periplasm) | D-Alanyl-D-alanine [extracellular space] -> D-Alanyl-D-alanine [periplasm] | several | - | - | -
D-alanyl-D-alanine (DalaDala) transport via diffusion (extracellular to periplasm) | D-Alanyl-D-alanine [periplasm] -> D-Alanyl-D-alanine [extracellular space] | several | - | - | -
D-alanyl-D-alanine (DalaDala) transport via diffusion (extracellular to periplasm) | D-Alanyl-D-alanine [extracellular space] -> D-Alanyl-D-alanine [periplasm] | several | - | - | -
D-alanyl-D-alanine (DalaDala) transport via diffusion (extracellular to periplasm) | D-Alanyl-D-alanine [periplasm] -> D-Alanyl-D-alanine [extracellular space] | several | - | - | -
L-alanine transport via diffusion (extracellular to periplasm) | ala-L [extracellular space] -> ala-L [periplasm] | several | - | - | -
L-alanine transport via diffusion (extracellular to periplasm) | ala-L [periplasm] -> ala-L [extracellular space] | several | - | - | -
L-alanine transport via diffusion (extracellular to periplasm) | ala-L [extracellular space] -> ala-L [periplasm] | several | - | - | -
L-alanine transport via diffusion (extracellular to periplasm) | ala-L [periplasm] -> ala-L [extracellular space] | several | - | - | -
L-alanine transport via diffusion (extracellular to periplasm) | ala-L [extracellular space] -> ala-L [periplasm] | several | - | - | -
L-alanine transport via diffusion (extracellular to periplasm) | ala-L [periplasm] -> ala-L [extracellular space] | several | - | - | -
L-alanine transport via diffusion (extracellular to periplasm) | ala-L [extracellular space] -> ala-L [periplasm] | several | - | - | -
L-alanine transport via diffusion (extracellular to periplasm) | ala-L [periplasm] -> ala-L [extracellular space] | several | - | - | -
Allantoin transport via diffusion (extracellular to periplasm) | Allantoin [extracellular space] -> Allantoin [periplasm] | several | - | - | -
Allantoin transport via diffusion (extracellular to periplasm) | Allantoin [periplasm] -> Allantoin [extracellular space] | several | - | - | -
Allantoin transport via diffusion (extracellular to periplasm) | Allantoin [extracellular space] -> Allantoin [periplasm] | several | - | - | -
Allantoin transport via diffusion (extracellular to periplasm) | Allantoin [periplasm] -> Allantoin [extracellular space] | several | - | - | -
Allantoin transport via diffusion (extracellular to periplasm) | Allantoin [extracellular space] -> Allantoin [periplasm] | several | - | - | -
Allantoin transport via diffusion (extracellular to periplasm) | Allantoin [periplasm] -> Allantoin [extracellular space] | several | - | - | -
Allantoin transport via diffusion (extracellular to periplasm) | Allantoin [extracellular space] -> Allantoin [periplasm] | several | - | - | -
Allantoin transport via diffusion (extracellular to periplasm) | Allantoin [periplasm] -> Allantoin [extracellular space] | several | - | - | -
Allose transport via diffusion (extracellular to periplasm) | all-D [extracellular space] -> all-D [periplasm] | several | - | - | -
Allose transport via diffusion (extracellular to periplasm) | all-D [periplasm] -> all-D [extracellular space] | several | - | - | -
Allose transport via diffusion (extracellular to periplasm) | all-D [extracellular space] -> all-D [periplasm] | several | - | - | -
Allose transport via diffusion (extracellular to periplasm) | all-D [periplasm] -> all-D [extracellular space] | several | - | - | -
Allose transport via diffusion (extracellular to periplasm) | all-D [extracellular space] -> all-D [periplasm] | several | - | - | -
Allose transport via diffusion (extracellular to periplasm) | all-D [periplasm] -> all-D [extracellular space] | several | - | - | -
Allose transport via diffusion (extracellular to periplasm) | all-D [extracellular space] -> all-D [periplasm] | several | - | - | -
Allose transport via diffusion (extracellular to periplasm) | all-D [periplasm] -> all-D [extracellular space] | several | - | - | -
GlcNAc-anhMurNAc transport via diffusion (extracellular to periplasm) | N-Acetyl-D-glucosamine(anhydrous)N-Acetylmuramic acid [extracellular space] -> N-Acetyl-D-glucosamine(anhydrous)N-Acetylmuramic acid [periplasm] | several | - | - | -
GlcNAc-anhMurNAc transport via diffusion (extracellular to periplasm) | N-Acetyl-D-glucosamine(anhydrous)N-Acetylmuramic acid [periplasm] -> N-Acetyl-D-glucosamine(anhydrous)N-Acetylmuramic acid [extracellular space] | several | - | - | -
GlcNAc-anhMurNAc transport via diffusion (extracellular to periplasm) | N-Acetyl-D-glucosamine(anhydrous)N-Acetylmuramic acid [extracellular space] -> N-Acetyl-D-glucosamine(anhydrous)N-Acetylmuramic acid [periplasm] | several | - | - | -
GlcNAc-anhMurNAc transport via diffusion (extracellular to periplasm) | N-Acetyl-D-glucosamine(anhydrous)N-Acetylmuramic acid [periplasm] -> N-Acetyl-D-glucosamine(anhydrous)N-Acetylmuramic acid [extracellular space] | several | - | - | -
GlcNAc-anhMurNAc transport via diffusion (extracellular to periplasm) | N-Acetyl-D-glucosamine(anhydrous)N-Acetylmuramic acid [extracellular space] -> N-Acetyl-D-glucosamine(anhydrous)N-Acetylmuramic acid [periplasm] | several | - | - | -
GlcNAc-anhMurNAc transport via diffusion (extracellular to periplasm) | N-Acetyl-D-glucosamine(anhydrous)N-Acetylmuramic acid [periplasm] -> N-Acetyl-D-glucosamine(anhydrous)N-Acetylmuramic acid [extracellular space] | several | - | - | -
GlcNAc-anhMurNAc transport via diffusion (extracellular to periplasm) | N-Acetyl-D-glucosamine(anhydrous)N-Acetylmuramic acid [extracellular space] -> N-Acetyl-D-glucosamine(anhydrous)N-Acetylmuramic acid [periplasm] | several | - | - | -
GlcNAc-anhMurNAc transport via diffusion (extracellular to periplasm) | N-Acetyl-D-glucosamine(anhydrous)N-Acetylmuramic acid [periplasm] -> N-Acetyl-D-glucosamine(anhydrous)N-Acetylmuramic acid [extracellular space] | several | - | - | -
L-arabinose transport via diffusion (extracellular to periplasm) | arab-L [extracellular space] -> arab-L [periplasm] | several | - | - | -
L-arabinose transport via diffusion (extracellular to periplasm) | arab-L [periplasm] -> arab-L [extracellular space] | several | - | - | -
L-arabinose transport via diffusion (extracellular to periplasm) | arab-L [extracellular space] -> arab-L [periplasm] | several | - | - | -
L-arabinose transport via diffusion (extracellular to periplasm) | arab-L [periplasm] -> arab-L [extracellular space] | several | - | - | -
L-arabinose transport via diffusion (extracellular to periplasm) | arab-L [extracellular space] -> arab-L [periplasm] | several | - | - | -
L-arabinose transport via diffusion (extracellular to periplasm) | arab-L [periplasm] -> arab-L [extracellular space] | several | - | - | -
L-arabinose transport via diffusion (extracellular to periplasm) | arab-L [extracellular space] -> arab-L [periplasm] | several | - | - | -
L-arabinose transport via diffusion (extracellular to periplasm) | arab-L [periplasm] -> arab-L [extracellular space] | several | - | - | -
L-arginine transport via diffusion (extracellular to periplasm) | arg-L [extracellular space] -> arg-L [periplasm] | several | - | - | -
L-arginine transport via diffusion (extracellular to periplasm) | arg-L [periplasm] -> arg-L [extracellular space] | several | - | - | -
L-arginine transport via diffusion (extracellular to periplasm) | arg-L [extracellular space] -> arg-L [periplasm] | several | - | - | -
L-arginine transport via diffusion (extracellular to periplasm) | arg-L [periplasm] -> arg-L [extracellular space] | several | - | - | -
L-arginine transport via diffusion (extracellular to periplasm) | arg-L [extracellular space] -> arg-L [periplasm] | several | - | - | -
L-arginine transport via diffusion (extracellular to periplasm) | arg-L [periplasm] -> arg-L [extracellular space] | several | - | - | -
L-arginine transport via diffusion (extracellular to periplasm) | arg-L [extracellular space] -> arg-L [periplasm] | several | - | - | -
L-arginine transport via diffusion (extracellular to periplasm) | arg-L [periplasm] -> arg-L [extracellular space] | several | - | - | -
L-ascorbate transport via diffusion (extracellular to periplasm) | ascb-L [extracellular space] -> ascb-L [periplasm] | several | - | - | -
L-ascorbate transport via diffusion (extracellular to periplasm) | ascb-L [periplasm] -> ascb-L [extracellular space] | several | - | - | -
L-ascorbate transport via diffusion (extracellular to periplasm) | ascb-L [extracellular space] -> ascb-L [periplasm] | several | - | - | -
L-ascorbate transport via diffusion (extracellular to periplasm) | ascb-L [periplasm] -> ascb-L [extracellular space] | several | - | - | -
L-ascorbate transport via diffusion (extracellular to periplasm) | ascb-L [extracellular space] -> ascb-L [periplasm] | several | - | - | -
L-ascorbate transport via diffusion (extracellular to periplasm) | ascb-L [periplasm] -> ascb-L [extracellular space] | several | - | - | -
L-ascorbate transport via diffusion (extracellular to periplasm) | ascb-L [extracellular space] -> ascb-L [periplasm] | several | - | - | -
L-ascorbate transport via diffusion (extracellular to periplasm) | ascb-L [periplasm] -> ascb-L [extracellular space] | several | - | - | -
L-asparagine transport via diffusion (extracellular to periplasm) | asn-L [extracellular space] -> asn-L [periplasm] | several | - | - | -
L-asparagine transport via diffusion (extracellular to periplasm) | asn-L [periplasm] -> asn-L [extracellular space] | several | - | - | -
L-asparagine transport via diffusion (extracellular to periplasm) | asn-L [extracellular space] -> asn-L [periplasm] | several | - | - | -
L-asparagine transport via diffusion (extracellular to periplasm) | asn-L [periplasm] -> asn-L [extracellular space] | several | - | - | -
L-asparagine transport via diffusion (extracellular to periplasm) | asn-L [extracellular space] -> asn-L [periplasm] | several | - | - | -
L-asparagine transport via diffusion (extracellular to periplasm) | asn-L [periplasm] -> asn-L [extracellular space] | several | - | - | -
L-asparagine transport via diffusion (extracellular to periplasm) | asn-L [extracellular space] -> asn-L [periplasm] | several | - | - | -
L-asparagine transport via diffusion (extracellular to periplasm) | asn-L [periplasm] -> asn-L [extracellular space] | several | - | - | -
Arsenite transport via diffusion (extracellular to periplasm) | Arsenite [extracellular space] -> Arsenite [periplasm] | several | - | - | -
Arsenite transport via diffusion (extracellular to periplasm) | Arsenite [periplasm] -> Arsenite [extracellular space] | several | - | - | -
Arsenite transport via diffusion (extracellular to periplasm) | Arsenite [extracellular space] -> Arsenite [periplasm] | several | - | - | -
Arsenite transport via diffusion (extracellular to periplasm) | Arsenite [periplasm] -> Arsenite [extracellular space] | several | - | - | -
Arsenite transport via diffusion (extracellular to periplasm) | Arsenite [extracellular space] -> Arsenite [periplasm] | several | - | - | -
Arsenite transport via diffusion (extracellular to periplasm) | Arsenite [periplasm] -> Arsenite [extracellular space] | several | - | - | -
Arsenite transport via diffusion (extracellular to periplasm) | Arsenite [extracellular space] -> Arsenite [periplasm] | several | - | - | -
Arsenite transport via diffusion (extracellular to periplasm) | Arsenite [periplasm] -> Arsenite [extracellular space] | several | - | - | -
L-aspartate transport via diffusion (extracellular to periplasm) | asp-L [extracellular space] -> asp-L [periplasm] | several | - | - | -
L-aspartate transport via diffusion (extracellular to periplasm) | asp-L [periplasm] -> asp-L [extracellular space] | several | - | - | -
L-aspartate transport via diffusion (extracellular to periplasm) | asp-L [extracellular space] -> asp-L [periplasm] | several | - | - | -
L-aspartate transport via diffusion (extracellular to periplasm) | asp-L [periplasm] -> asp-L [extracellular space] | several | - | - | -
L-aspartate transport via diffusion (extracellular to periplasm) | asp-L [extracellular space] -> asp-L [periplasm] | several | - | - | -
L-aspartate transport via diffusion (extracellular to periplasm) | asp-L [periplasm] -> asp-L [extracellular space] | several | - | - | -
L-aspartate transport via diffusion (extracellular to periplasm) | asp-L [extracellular space] -> asp-L [periplasm] | several | - | - | -
L-aspartate transport via diffusion (extracellular to periplasm) | asp-L [periplasm] -> asp-L [extracellular space] | several | - | - | -
Beta-alanine transport via diffusion (extracellular to periplasm) | ala-B [extracellular space] -> ala-B [periplasm] | several | - | - | -
Beta-alanine transport via diffusion (extracellular to periplasm) | ala-B [periplasm] -> ala-B [extracellular space] | several | - | - | -
Beta-alanine transport via diffusion (extracellular to periplasm) | ala-B [extracellular space] -> ala-B [periplasm] | several | - | - | -
Beta-alanine transport via diffusion (extracellular to periplasm) | ala-B [periplasm] -> ala-B [extracellular space] | several | - | - | -
Beta-alanine transport via diffusion (extracellular to periplasm) | ala-B [extracellular space] -> ala-B [periplasm] | several | - | - | -
Beta-alanine transport via diffusion (extracellular to periplasm) | ala-B [periplasm] -> ala-B [extracellular space] | several | - | - | -

Subsystem: Transport, Outer Membrane Porin